One subsystem of SRR9206047.asm1 (Gibbons-Lab/2021_microbiome_course_data), a genome-scale metabolic model of an organism or community that the file does not name: 5 reactions and 6 genes.
The model file names no subsystems; reactions are grouped by the subsystem or pathway that their identifiers have in BiGG, VMH, KEGG or MetaCyc, so a group may be only a fragment of its pathway.

reaction | equation | compartment | EC | gene rule | PMID
Acyl CoA dehydrogenase  2 methylbutnoyl CoA | 2 2-Methylbutanoyl-CoA + O2 -> 2 Trans-2-Methylbut-2-enoyl-CoA + 2 H2O | cytosol | 1.3.99.2 | - | -
Acyl CoA dehydrogenase  decanoyl CoA | Decanoyl CoA + NAD+ <-> Trans-Dec-2-enoyl-CoA + H+ + NADH | cytosol | 1.3.99.3 | k141_28_56 | -
Acyl CoA dehydrogenase  dodecanoyl CoA | Dodecanoyl CoA n C120CoA + NAD+ <-> H+ + NADH + Trans Dodec 2 enoyl CoA | cytosol | - | k141_28_56 | -
Acyl-CoA dehydrogenase (hexadecanoyl-CoA) | NAD+ + Palmitoyl-CoA (n-C16:0CoA) <-> H+ + Trans-Hexadec-2-enoyl-CoA + NADH | cytosol | - | k141_28_56 | -
B-ketoacyl synthetase (n-C14:0) | Acetyl-CoA + 17 H+ + 6 Malonyl CoA + 12 NADPH -> 6 CO2 + 7 CoA + 5 H2O + 12 NADP+ + Tetradecanoate (n-C14:0) | cytosol | 2.3.1.41 | (k141_130_26 and k141_173_60 and k141_74_442 and k141_81_118) or (k141_130_26 and k141_157_133 and k141_173_60 and k141_74_442 and k141_81_118) | -

Genes: k141_28_56, k141_130_26, k141_173_60, k141_74_442, k141_81_118, k141_157_133

Subsystem: Lipids